Arabidopsis (sysbiolux/ISB705MetabolicNetworkModeling): Amino sugar and nucleotide sugar metabolism
Organism: Arabidopsis thaliana
9 reactions and 15 genes.
The model file names no subsystems; reactions are grouped by the subsystem or pathway that their identifiers have in BiGG, VMH, KEGG or MetaCyc, so a group may be only a fragment of its pathway.

reaction | equation | compartment | EC | gene rule | PMID
NADH-cytochrome b5 reductase | 2 Ferricytochrome b5 [boundary] + H+_x + NADH_x => 2 Ferrocytochrome b5 [boundary] + NAD+_x | several | - | CBR | -
hexokinase, putative | ATP_x + D-Glucosamine => ADP_p + D-Glucosamine 6-phosphate | several | - | - | -
GCN5-related N-acetyltransferase (GNAT) family | Acetyl-CoA + D-Glucosamine 6-phosphate <=> CoA_x + N-Acetyl-D-glucosamine 6-phosphate | several | - | GNA1 | -
DRT101 (DNA-DAMAGE-REPAIR/TOLERATION 101); intramolecular transferase, phosphotransferases | N-Acetyl-D-glucosamine 6-phosphate <=> N-Acetyl-alpha-D-glucosamine 1-phosphate | several | - | DRT101 | -
UDP-N-acetylglucosamine pyrophosphorylase-related | N-Acetyl-alpha-D-glucosamine 1-phosphate + UTP_c <=> Pyrophosphate_x + UDP-N-acetyl-D-glucosamine | several | - | GlcNAc1pUT1 | -
UDP-sulfoquinovose synthase / sulfite:UDP-glucose sulfotransferase / sulfolipid biosynthesis protein (SQD1) | HSO3- + UDP-glucose => H2O_x + UDP-6-sulfoquinovose | several | - | SQD1 | -
glycosyl hydrolase family 20 protein | Chitobiose + H2O_x => 2 N-Acetyl-D-glucosamine | several | - | HEXO2 or HEXO1 | -
basic endochitinase | H2O_x => N-Acetyl-D-glucosaminide | several | - | HCHIB or EP3 or CHIA | -
glycosyl hydrolase family 1 protein / beta-glucosidase, putative (BG1) | H2O_x => L-Arabinose | several | - | ISA1 or BGLU27 or ISA3 or BGLU31 or BGLU32 | -